reduced_model_S36 (LewisLabUCSD/iCHO3K): CARNITINE SHUTTLE
Organism: an organism or community that the file does not name
3 reactions and 2 genes.

- octanoyl carnitine [cytosol] → octanoyl carnitine [mitochondrion]. C8:0 acylcarnitine transport to mitochondria, encoded by Slc25a20.
- acetyl-coa + l-carnitine ⇌ coenzyme a + o acetylcarnitine c9h17no4 in the cytosol. carnitine O-acetyltransferase (EC 2.3.1.7), encoded by Crat.
- Malonylcarnitine [cytosol] → Malonylcarnitine [mitochondrion]. Malonyl carnitine transport into mitochondria, encoded by Slc25a20.

Genes: Slc25a20, Crat